One subsystem of KBase model GCF_000017425.1, a genome-scale metabolic model of Bacillus cytotoxicus NVH 391-98: 3 reactions and 5 genes.
The model file names no subsystems; reactions are grouped by the subsystem or pathway that their identifiers have in BiGG, VMH, KEGG or MetaCyc, so a group may be only a fragment of its pathway.

1. 6-Carboxyhexanoyl-CoA:L-alanine C-carboxyhexanoyltransferase (decarboxylating), EC 2.3.1.47
   L-Alanine + H+ + Pimeloyl-CoA => CoA + CO2 + 8-Amino-7-oxononanoate  (cytosol)
   Genes: bioF [BCER98_RS14245]

2. S-Adenosyl-L-methionine:8-amino-7-oxononanoate aminotransferase, EC 2.6.1.62
   S-Adenosyl-L-methionine + 8-Amino-7-oxononanoate <=> 7-8-Diaminononanoate + S-Adenosyl-4-methylthio-2-oxobutanoate  (cytosol)
   Genes: BCER98_RS08750 and BCER98_RS07775 and bioA [BCER98_RS14255]

3. 7,8-Diaminononanoate:carbon-dioxide cyclo-ligase, EC 6.3.3.3
   ATP + CO2 + 7-8-Diaminononanoate => ADP + Phosphate + 3 H+ + Dethiobiotin  (cytosol)
   Genes: bioD [BCER98_RS14250]

Genes: BCER98_RS08750, BCER98_RS07775, bioA, bioD, bioF

Subsystem: Biotin metabolism